Model Exported from COBRA Toolbox (emilpaulitz/PCM): Water-water cycle (part 3 of 19)
Organism: an organism or community that the file does not name
8 reactions and 61 genes.

(continued) AtCg00570 and AtCg00580 and AtCg00690 and AtCg00700) or (ATTaz_0_CG10190 and ATTaz_0_CG10250 and ATTaz_0_CG10360 and ATTaz_0_CG10570 and ATTaz_0_CG10700 and ATTaz_0_1G42060 and ATTaz_0_1G59500 and ATTaz_0_1G70150 and ATTaz_0_2G13910 and ATTaz_0_2G29660 and ATTaz_0_2G29860 and ATTaz_0_3G30370 and ATTaz_0_4G28460 and ATTaz_0_5G64940 and AtCg00070 and AtCg00080 and AtCg00220 and AtCg00300 and AtCg00550 and AtCg00560 and AtCg00570 and AtCg00580 and AtCg00690 and AtCg00700) or (ATTaz_0_CG10190 and ATTaz_0_CG10250 and ATTaz_0_CG10360 and ATTaz_0_CG10560 and ATTaz_0_CG10710 and ATTaz_0_1G42060 and ATTaz_0_1G59500 and ATTaz_0_1G70150 and ATTaz_0_2G13910 and ATTaz_0_2G29660 and ATTaz_0_2G29860 and ATTaz_0_3G30370 and ATTaz_0_4G28460 and ATTaz_0_5G64940 and AtCg00070 and AtCg00080 and AtCg00220 and AtCg00300 and AtCg00550 and AtCg00560 and AtCg00570 and AtCg00580 and AtCg00690 and AtCg00700) or (ATTaz_0_CG10050 and ATTaz_0_CG10250 and ATTaz_0_CG10360 and ATTaz_0_CG10700 and ATTaz_0_CG10710 and ATTaz_0_1G42060 and ATTaz_0_1G59500 and ATTaz_0_1G70150 and ATTaz_0_2G13910 and ATTaz_0_2G29660 and ATTaz_0_2G29860 and ATTaz_0_3G30370 and ATTaz_0_4G28460 and ATTaz_0_5G64940 and AtCg00070 and AtCg00080 and AtCg00220 and AtCg00300 and AtCg00550 and AtCg00560 and AtCg00570 and AtCg00580 and AtCg00690 and AtCg00700) or (ATTaz_0_CG10110 and ATTaz_0_CG10310 and ATTaz_0_CG10360 and ATTaz_0_CG10570 and ATTaz_0_CG10700 and ATTaz_0_1G42060 and ATTaz_0_1G59500 and ATTaz_0_1G70150 and ATTaz_0_2G13910 and ATTaz_0_2G29660 and ATTaz_0_2G29860 and ATTaz_0_3G30370 and ATTaz_0_4G28460 and ATTaz_0_5G64940 and AtCg00070 and AtCg00080 and AtCg00220 and AtCg00300 and AtCg00550 and AtCg00560 and AtCg00570 and AtCg00580 and AtCg00690 and AtCg00700) or (ATTaz_0_CG10110 and ATTaz_0_CG10310 and ATTaz_0_CG10360 and ATTaz_0_CG10560 and ATTaz_0_CG10710 and ATTaz_0_1G42060 and ATTaz_0_1G59500 and ATTaz_0_1G70150 and ATTaz_0_2G13910 and ATTaz_0_2G29660 and ATTaz_0_2G29860 and ATTaz_0_3G30370 and ATTaz_0_4G28460 and ATTaz_0_5G64940 and AtCg00070 and AtCg00080 and AtCg00220 and AtCg00300 and AtCg00550 and AtCg00560 and AtCg00570 and AtCg00580 and AtCg00690 and AtCg00700) or (ATTaz_0_CG10190 and ATTaz_0_CG10310 and ATTaz_0_CG10360 and ATTaz_0_CG10560 and ATTaz_0_CG10570 and ATTaz_0_1G42060 and ATTaz_0_1G59500 and ATTaz_0_1G70150 and ATTaz_0_2G13910 and ATTaz_0_2G29660 and ATTaz_0_2G29860 and ATTaz_0_3G30370 and ATTaz_0_4G28460 and ATTaz_0_5G64940 and AtCg00070 and AtCg00080 and AtCg00220 and AtCg00300 and AtCg00550 and AtCg00560 and AtCg00570 and AtCg00580 and AtCg00690 and AtCg00700) or (ATTaz_0_CG10110 and ATTaz_0_CG10250 and ATTaz_0_CG10360 and ATTaz_0_CG10570 and ATTaz_0_CG10700 and ATTaz_0_1G42060 and ATTaz_0_1G59500 and ATTaz_0_1G70150 and ATTaz_0_2G13910 and ATTaz_0_2G29660 and ATTaz_0_2G29860 and ATTaz_0_3G30370 and ATTaz_0_4G28460 and ATTaz_0_5G64940 and AtCg00070 and AtCg00080 and AtCg00220 and AtCg00300 and AtCg00550 and AtCg00560 and AtCg00570 and AtCg00580 and AtCg00690 and AtCg00700) or (ATTaz_0_CG10110 and ATTaz_0_CG10250 and ATTaz_0_CG10360 and ATTaz_0_CG10560 and ATTaz_0_CG10710 and ATTaz_0_1G42060 and ATTaz_0_1G59500 and ATTaz_0_1G70150 and ATTaz_0_2G13910 and ATTaz_0_2G29660 and ATTaz_0_2G29860 and ATTaz_0_3G30370 and ATTaz_0_4G28460 and ATTaz_0_5G64940 and AtCg00070 and AtCg00080 and AtCg00220 and AtCg00300 and AtCg00550 and AtCg00560 and AtCg00570 and AtCg00580 and AtCg00690 and AtCg00700) or (ATTaz_0_CG10050 and ATTaz_0_CG10310 and ATTaz_0_CG10360 and ATTaz_0_CG10570 and ATTaz_0_CG10700 and ATTaz_0_1G42060 and ATTaz_0_1G59500 and ATTaz_0_1G70150 and ATTaz_0_2G13910 and ATTaz_0_2G29660 and ATTaz_0_2G29860 and ATTaz_0_3G30370 and ATTaz_0_4G28460 and ATTaz_0_5G64940 and AtCg00070 and AtCg00080 and AtCg00220 and AtCg00300 and AtCg00550 and AtCg00560 and AtCg00570 and AtCg00580 and AtCg00690 and AtCg00700) or (ATTaz_0_CG10050 and ATTaz_0_CG10310 and ATTaz_0_CG10360 and ATTaz_0_CG10560 and ATTaz_0_CG10710 and ATTaz_0_1G42060 and ATTaz_0_1G59500 and ATTaz_0_1G70150 and ATTaz_0_2G13910 and ATTaz_0_2G29660 and ATTaz_0_2G29860 and ATTaz_0_3G30370 and ATTaz_0_4G28460 and ATTaz_0_5G64940 and AtCg00070 and AtCg00080 and AtCg00220 and AtCg00300 and AtCg00550 and AtCg00560 and AtCg00570 and AtCg00580 and AtCg00690 and AtCg00700) or (ATTaz_0_CG10190 and ATTaz_0_CG10250 and ATTaz_0_CG10360 and ATTaz_0_CG10560 and ATTaz_0_CG10570 and ATTaz_0_1G42060 and ATTaz_0_1G59500 and ATTaz_0_1G70150 and ATTaz_0_2G13910 and ATTaz_0_2G29660 and ATTaz_0_2G29860 and ATTaz_0_3G30370 and ATTaz_0_4G28460 and ATTaz_0_5G64940 and AtCg00070 and AtCg00080 and AtCg00220 and AtCg00300 and AtCg00550 and AtCg00560 and AtCg00570 and AtCg00580 and AtCg00690 and AtCg00700) or (ATTaz_0_CG10050 and ATTaz_0_CG10250 and ATTaz_0_CG10360 and ATTaz_0_CG10570 and ATTaz_0_CG10700 and ATTaz_0_1G42060 and ATTaz_0_1G59500 and ATTaz_0_1G70150 and ATTaz_0_2G13910 and ATTaz_0_2G29660 and ATTaz_0_2G29860 and ATTaz_0_3G30370 and ATTaz_0_4G28460 and ATTaz_0_5G64940 and AtCg00070 and AtCg00080 and AtCg00220 and AtCg00300 and AtCg00550 and AtCg00560 and AtCg00570 and AtCg00580 and AtCg00690 and AtCg00700) or (ATTaz_0_CG10050 and ATTaz_0_CG10250 and ATTaz_0_CG10360 and ATTaz_0_CG10560 and ATTaz_0_CG10710 and ATTaz_0_1G42060 and ATTaz_0_1G59500 and ATTaz_0_1G70150 and ATTaz_0_2G13910 and ATTaz_0_2G29660 and ATTaz_0_2G29860 and ATTaz_0_3G30370 and ATTaz_0_4G28460 and ATTaz_0_5G64940 and AtCg00070 and AtCg00080 and AtCg00220 and AtCg00300 and AtCg00550 and AtCg00560 and AtCg00570 and AtCg00580 and AtCg00690 and AtCg00700) or (ATTaz_0_CG10110 and ATTaz_0_CG10310 and ATTaz_0_CG10360 and ATTaz_0_CG10560 and ATTaz_0_CG10570 and ATTaz_0_1G42060 and ATTaz_0_1G59500 and ATTaz_0_1G70150 and ATTaz_0_2G13910 and ATTaz_0_2G29660 and ATTaz_0_2G29860 and ATTaz_0_3G30370 and ATTaz_0_4G28460 and ATTaz_0_5G64940 and AtCg00070 and AtCg00080 and AtCg00220 and AtCg00300 and AtCg00550 and AtCg00560 and AtCg00570 and AtCg00580 and AtCg00690 and AtCg00700) or (ATTaz_0_CG10110 and ATTaz_0_CG10250 and ATTaz_0_CG10360 and ATTaz_0_CG10560 and ATTaz_0_CG10570 and ATTaz_0_1G42060 and ATTaz_0_1G59500 and ATTaz_0_1G70150 and ATTaz_0_2G13910 and ATTaz_0_2G29660 and ATTaz_0_2G29860 and ATTaz_0_3G30370 and ATTaz_0_4G28460 and ATTaz_0_5G64940 and AtCg00070 and AtCg00080 and AtCg00220 and AtCg00300 and AtCg00550 and AtCg00560 and AtCg00570 and AtCg00580 and AtCg00690 and AtCg00700) or (ATTaz_0_CG10050 and ATTaz_0_CG10310 and ATTaz_0_CG10360 and ATTaz_0_CG10560 and ATTaz_0_CG10570 and ATTaz_0_1G42060 and ATTaz_0_1G59500 and ATTaz_0_1G70150 and ATTaz_0_2G13910 and ATTaz_0_2G29660 and ATTaz_0_2G29860 and ATTaz_0_3G30370 and ATTaz_0_4G28460 and ATTaz_0_5G64940 and AtCg00070 and AtCg00080 and AtCg00220 and AtCg00300 and AtCg00550 and AtCg00560 and AtCg00570 and AtCg00580 and AtCg00690 and AtCg00700) or (ATTaz_0_CG10050 and ATTaz_0_CG10250 and ATTaz_0_CG10360 and ATTaz_0_CG10560 and ATTaz_0_CG10570 and ATTaz_0_1G42060 and ATTaz_0_1G59500 and ATTaz_0_1G70150 and ATTaz_0_2G13910 and ATTaz_0_2G29660 and ATTaz_0_2G29860 and ATTaz_0_3G30370 and ATTaz_0_4G28460 and ATTaz_0_5G64940 and AtCg00070 and AtCg00080 and AtCg00220 and AtCg00300 and AtCg00550 and AtCg00560 and AtCg00570 and AtCg00580 and AtCg00690 and AtCg00700) or (ATTaz_0_CG10310 and ATTaz_0_CG10360 and ATTaz_0_CG10990 and ATTaz_0_CG11080 and ATTaz_0_CG11200 and ATTaz_0_1G42060 and ATTaz_0_1G59500 and ATTaz_0_1G70150 and ATTaz_0_2G13910 and ATTaz_0_2G29660 and ATTaz_0_2G29860 and ATTaz_0_3G30370 and ATTaz_0_4G14310 and ATTaz_0_5G64940 and AtCg00070 and AtCg00080 and AtCg00220 and AtCg00300 and AtCg00550 and AtCg00560 and AtCg00570 and AtCg00580 and AtCg00690 and AtCg00700) or (ATTaz_0_CG10250 and ATTaz_0_CG10360 and ATTaz_0_CG10990 and ATTaz_0_CG11080 and ATTaz_0_CG11200 and ATTaz_0_1G42060 and ATTaz_0_1G59500 and ATTaz_0_1G70150 and ATTaz_0_2G13910 and ATTaz_0_2G29660 and ATTaz_0_2G29860 and ATTaz_0_3G30370 and ATTaz_0_4G14310 and ATTaz_0_5G64940 and AtCg00070 and AtCg00080 and AtCg00220 and AtCg00300 and AtCg00550 and AtCg00560 and AtCg00570 and AtCg00580 and AtCg00690 and AtCg00700) or (ATTaz_0_CG10310 and ATTaz_0_CG10360 and ATTaz_0_CG10990 and ATTaz_0_CG11000 and ATTaz_0_CG11200 and ATTaz_0_1G42060 and ATTaz_0_1G59500 and ATTaz_0_1G70150 and ATTaz_0_2G13910 and ATTaz_0_2G29660 and ATTaz_0_2G29860 and ATTaz_0_3G30370 and ATTaz_0_4G14310 and ATTaz_0_5G64940 and AtCg00070 and AtCg00080 and AtCg00220 and AtCg00300 and AtCg00550 and AtCg00560 and AtCg00570 and AtCg00580 and AtCg00690 and AtCg00700) or (ATTaz_0_CG10310 and ATTaz_0_CG10360 and ATTaz_0_CG10850 and ATTaz_0_CG11080 and ATTaz_0_CG11200 and ATTaz_0_1G42060 and ATTaz_0_1G59500 and ATTaz_0_1G70150 and ATTaz_0_2G13910 and ATTaz_0_2G29660 and ATTaz_0_2G29860 and ATTaz_0_3G30370 and ATTaz_0_4G14310 and ATTaz_0_5G64940 and AtCg00070 and AtCg00080 and AtCg00220 and AtCg00300 and AtCg00550 and AtCg00560 and AtCg00570 and AtCg00580 and AtCg00690 and AtCg00700) or (ATTaz_0_CG10250 and ATTaz_0_CG10360 and ATTaz_0_CG10990 and ATTaz_0_CG11000 and ATTaz_0_CG11200 and ATTaz_0_1G42060 and ATTaz_0_1G59500 and ATTaz_0_1G70150 and ATTaz_0_2G13910 and ATTaz_0_2G29660 and ATTaz_0_2G29860 and ATTaz_0_3G30370 and ATTaz_0_4G14310 and ATTaz_0_5G64940 and AtCg00070 and AtCg00080 and AtCg00220 and AtCg00300 and AtCg00550 and AtCg00560 and AtCg00570 and AtCg00580 and AtCg00690 and AtCg00700) or (ATTaz_0_CG10250 and ATTaz_0_CG10360 and ATTaz_0_CG10850 and ATTaz_0_CG11080 and ATTaz_0_CG11200 and ATTaz_0_1G42060 and ATTaz_0_1G59500 and ATTaz_0_1G70150 and ATTaz_0_2G13910 and ATTaz_0_2G29660 and ATTaz_0_2G29860 and ATTaz_0_3G30370 and ATTaz_0_4G14310 and ATTaz_0_5G64940 and AtCg00070 and AtCg00080 and AtCg00220 and AtCg00300 and AtCg00550 and AtCg00560 and AtCg00570 and AtCg00580 and AtCg00690 and AtCg00700) or (ATTaz_0_CG10310 and ATTaz_0_CG10360 and ATTaz_0_CG10860 and ATTaz_0_CG10990 and ATTaz_0_CG11200 and ATTaz_0_1G42060 and ATTaz_0_1G59500 and ATTaz_0_1G70150 and ATTaz_0_2G13910 and ATTaz_0_2G29660 and ATTaz_0_2G29860 and ATTaz_0_3G30370 and ATTaz_0_4G14310 and ATTaz_0_5G64940 and AtCg00070 and AtCg00080 and AtCg00220 and AtCg00300 and AtCg00550 and AtCg00560 and AtCg00570 and AtCg00580 and AtCg00690 and AtCg00700) or (ATTaz_0_CG10310 and ATTaz_0_CG10360 and ATTaz_0_CG10850 and ATTaz_0_CG11000 and ATTaz_0_CG11200 and ATTaz_0_1G42060 and ATTaz_0_1G59500 and ATTaz_0_1G70150 and ATTaz_0_2G13910 and ATTaz_0_2G29660 and ATTaz_0_2G29860 and ATTaz_0_3G30370 and ATTaz_0_4G14310 and ATTaz_0_5G64940 and AtCg00070 and AtCg00080 and AtCg00220 and AtCg00300 and AtCg00550 and AtCg00560 and AtCg00570 and AtCg00580 and AtCg00690 and AtCg00700) or (ATTaz_0_CG10250 and ATTaz_0_CG10360 and ATTaz_0_CG10860 and ATTaz_0_CG10990 and ATTaz_0_CG11200 and ATTaz_0_1G42060 and ATTaz_0_1G59500 and ATTaz_0_1G70150 and ATTaz_0_2G13910 and ATTaz_0_2G29660 and ATTaz_0_2G29860 and ATTaz_0_3G30370 and ATTaz_0_4G14310 and ATTaz_0_5G64940 and AtCg00070 and AtCg00080 and AtCg00220 and AtCg00300 and AtCg00550 and AtCg00560 and AtCg00570 and AtCg00580 and AtCg00690 and AtCg00700) or (ATTaz_0_CG10250 and ATTaz_0_CG10360 and ATTaz_0_CG10850 and ATTaz_0_CG11000 and ATTaz_0_CG11200 and ATTaz_0_1G42060 and ATTaz_0_1G59500 and ATTaz_0_1G70150 and ATTaz_0_2G13910 and ATTaz_0_2G29660 and ATTaz_0_2G29860 and ATTaz_0_3G30370 and ATTaz_0_4G14310 and ATTaz_0_5G64940 and AtCg00070 and AtCg00080 and AtCg00220 and AtCg00300 and AtCg00550 and AtCg00560 and AtCg00570 and AtCg00580 and AtCg00690 and AtCg00700) or (ATTaz_0_CG10310 and ATTaz_0_CG10360 and ATTaz_0_CG10700 and ATTaz_0_CG11080 and ATTaz_0_CG11200 and ATTaz_0_1G42060 and ATTaz_0_1G59500 and ATTaz_0_1G70150 and ATTaz_0_2G13910 and ATTaz_0_2G29660 and ATTaz_0_2G29860 and ATTaz_0_3G30370 and ATTaz_0_4G14310 and ATTaz_0_5G64940 and AtCg00070 and AtCg00080 and AtCg00220 and AtCg00300 and AtCg00550 and AtCg00560 and AtCg00570 and AtCg00580 and AtCg00690 and AtCg00700) or (ATTaz_0_CG10250 and ATTaz_0_CG10360 and ATTaz_0_CG10700 and ATTaz_0_CG11080 and ATTaz_0_CG11200 and ATTaz_0_1G42060 and ATTaz_0_1G59500 and ATTaz_0_1G70150 and ATTaz_0_2G13910 and ATTaz_0_2G29660 and ATTaz_0_2G29860 and ATTaz_0_3G30370 and ATTaz_0_4G14310 and ATTaz_0_5G64940 and AtCg00070 and AtCg00080 and AtCg00220 and AtCg00300 and AtCg00550 and AtCg00560 and AtCg00570 and AtCg00580 and AtCg00690 and AtCg00700) or (ATTaz_0_CG10310 and ATTaz_0_CG10360 and ATTaz_0_CG10850 and ATTaz_0_CG10860 and ATTaz_0_CG11200 and ATTaz_0_1G42060 and ATTaz_0_1G59500 and ATTaz_0_1G70150 and ATTaz_0_2G13910 and ATTaz_0_2G29660 and ATTaz_0_2G29860 and ATTaz_0_3G30370 and ATTaz_0_4G14310 and ATTaz_0_5G64940 and AtCg00070 and AtCg00080 and AtCg00220 and AtCg00300 and AtCg00550 and AtCg00560 and AtCg00570 and AtCg00580 and AtCg00690 and AtCg00700) or (ATTaz_0_CG10310 and ATTaz_0_CG10360 and ATTaz_0_CG10710 and ATTaz_0_CG10990 and ATTaz_0_CG11200 and ATTaz_0_1G42060 and ATTaz_0_1G59500 and ATTaz_0_1G70150 and ATTaz_0_2G13910 and ATTaz_0_2G29660 and ATTaz_0_2G29860 and ATTaz_0_3G30370 and ATTaz_0_4G14310 and ATTaz_0_5G64940 and AtCg00070 and AtCg00080 and AtCg00220 and AtCg00300 and AtCg00550 and AtCg00560 and AtCg00570 and AtCg00580 and AtCg00690 and AtCg00700) or (ATTaz_0_CG10310 and ATTaz_0_CG10360 and ATTaz_0_CG10700 and ATTaz_0_CG11000 and ATTaz_0_CG11200 and ATTaz_0_1G42060 and ATTaz_0_1G59500 and ATTaz_0_1G70150 and ATTaz_0_2G13910 and ATTaz_0_2G29660 and ATTaz_0_2G29860 and ATTaz_0_3G30370 and ATTaz_0_4G14310 and ATTaz_0_5G64940 and AtCg00070 and AtCg00080 and AtCg00220 and AtCg00300 and AtCg00550 and AtCg00560 and AtCg00570 and AtCg00580 and AtCg00690 and AtCg00700) or (ATTaz_0_CG10250 and ATTaz_0_CG10360 and ATTaz_0_CG10850 and ATTaz_0_CG10860 and ATTaz_0_CG11200 and ATTaz_0_1G42060 and ATTaz_0_1G59500 and ATTaz_0_1G70150 and ATTaz_0_2G13910 and ATTaz_0_2G29660 and ATTaz_0_2G29860 and ATTaz_0_3G30370 and ATTaz_0_4G14310 and ATTaz_0_5G64940 and AtCg00070 and AtCg00080 and AtCg00220 and AtCg00300 and AtCg00550 and AtCg00560 and AtCg00570 and AtCg00580 and AtCg00690 and AtCg00700) or (ATTaz_0_CG10310 and ATTaz_0_CG10360 and ATTaz_0_CG10560 and ATTaz_0_CG11080 and ATTaz_0_CG11200 and ATTaz_0_1G42060 and ATTaz_0_1G59500 and ATTaz_0_1G70150 and ATTaz_0_2G13910 and ATTaz_0_2G29660 and ATTaz_0_2G29860 and ATTaz_0_3G30370 and ATTaz_0_4G14310 and ATTaz_0_5G64940 and AtCg00070 and AtCg00080 and AtCg00220 and AtCg00300 and AtCg00550 and AtCg00560 and AtCg00570 and AtCg00580 and AtCg00690 and AtCg00700) or (ATTaz_0_CG10250 and ATTaz_0_CG10360 and ATTaz_0_CG10710 and ATTaz_0_CG10990 and ATTaz_0_CG11200 and ATTaz_0_1G42060 and ATTaz_0_1G59500 and ATTaz_0_1G70150 and ATTaz_0_2G13910 and ATTaz_0_2G29660 and ATTaz_0_2G29860 and ATTaz_0_3G30370 and ATTaz_0_4G14310 and ATTaz_0_5G64940 and AtCg00070 and AtCg00080 and AtCg00220 and AtCg00300 and AtCg00550 and AtCg00560 and AtCg00570 and AtCg00580 and AtCg00690 and AtCg00700) or (ATTaz_0_CG10250 and ATTaz_0_CG10360 and ATTaz_0_CG10700 and ATTaz_0_CG11000 and ATTaz_0_CG11200 and ATTaz_0_1G42060 and ATTaz_0_1G59500 and ATTaz_0_1G70150 and ATTaz_0_2G13910 and ATTaz_0_2G29660 and ATTaz_0_2G29860 and ATTaz_0_3G30370 and ATTaz_0_4G14310 and ATTaz_0_5G64940 and AtCg00070 and AtCg00080 and AtCg00220 and AtCg00300 and AtCg00550 and AtCg00560 and AtCg00570 and AtCg00580 and AtCg00690 and AtCg00700) or (ATTaz_0_CG10250 and ATTaz_0_CG10360 and ATTaz_0_CG10560 and ATTaz_0_CG11080 and ATTaz_0_CG11200 and ATTaz_0_1G42060 and ATTaz_0_1G59500 and ATTaz_0_1G70150 and ATTaz_0_2G13910 and ATTaz_0_2G29660 and ATTaz_0_2G29860 and ATTaz_0_3G30370 and ATTaz_0_4G14310 and ATTaz_0_5G64940 and AtCg00070 and AtCg00080 and AtCg00220 and AtCg00300 and AtCg00550 and AtCg00560 and AtCg00570 and AtCg00580 and AtCg00690 and AtCg00700) or (ATTaz_0_CG10310 and ATTaz_0_CG10360 and ATTaz_0_CG10710 and ATTaz_0_CG10850 and ATTaz_0_CG11200 and ATTaz_0_1G42060 and ATTaz_0_1G59500 and ATTaz_0_1G70150 and ATTaz_0_2G13910 and ATTaz_0_2G29660 and ATTaz_0_2G29860 and ATTaz_0_3G30370 and ATTaz_0_4G14310 and ATTaz_0_5G64940 and AtCg00070 and AtCg00080 and AtCg00220 and AtCg00300 and AtCg00550 and AtCg00560 and AtCg00570 and AtCg00580 and AtCg00690 and AtCg00700) or (ATTaz_0_CG10310 and ATTaz_0_CG10360 and ATTaz_0_CG10700 and ATTaz_0_CG10860 and ATTaz_0_CG11200 and ATTaz_0_1G42060 and ATTaz_0_1G59500 and ATTaz_0_1G70150 and ATTaz_0_2G13910 and ATTaz_0_2G29660 and ATTaz_0_2G29860 and ATTaz_0_3G30370 and ATTaz_0_4G14310 and ATTaz_0_5G64940 and AtCg00070 and AtCg00080 and AtCg00220 and AtCg00300 and AtCg00550 and AtCg00560 and AtCg00570 and AtCg00580 and AtCg00690 and AtCg00700) or (ATTaz_0_CG10310 and ATTaz_0_CG10360 and ATTaz_0_CG10570 and ATTaz_0_CG10990 and ATTaz_0_CG11200 and ATTaz_0_1G42060 and ATTaz_0_1G59500 and ATTaz_0_1G70150 and ATTaz_0_2G13910 and ATTaz_0_2G29660 and ATTaz_0_2G29860 and ATTaz_0_3G30370 and ATTaz_0_4G14310 and ATTaz_0_5G64940 and AtCg00070 and AtCg00080 and AtCg00220 and AtCg00300 and AtCg00550 and AtCg00560 and AtCg00570 and AtCg00580 and AtCg00690 and AtCg00700) or (ATTaz_0_CG10310 and ATTaz_0_CG10360 and ATTaz_0_CG10560 and ATTaz_0_CG11000 and ATTaz_0_CG11200 and ATTaz_0_1G42060 and ATTaz_0_1G59500 and ATTaz_0_1G70150 and ATTaz_0_2G13910 and ATTaz_0_2G29660 and ATTaz_0_2G29860 and ATTaz_0_3G30370 and ATTaz_0_4G14310 and ATTaz_0_5G64940 and AtCg00070 and AtCg00080 and AtCg00220 and AtCg00300 and AtCg00550 and AtCg00560 and AtCg00570 and AtCg00580 and AtCg00690 and AtCg00700) or (ATTaz_0_CG10250 and ATTaz_0_CG10360 and ATTaz_0_CG10710 and ATTaz_0_CG10850 and ATTaz_0_CG11200 and ATTaz_0_1G42060 and ATTaz_0_1G59500 and ATTaz_0_1G70150 and ATTaz_0_2G13910 and ATTaz_0_2G29660 and ATTaz_0_2G29860 and ATTaz_0_3G30370 and ATTaz_0_4G14310 and ATTaz_0_5G64940 and AtCg00070 and AtCg00080 and AtCg00220 and AtCg00300 and AtCg00550 and AtCg00560 and AtCg00570 and AtCg00580 and AtCg00690 and AtCg00700) or (ATTaz_0_CG10250 and ATTaz_0_CG10360 and ATTaz_0_CG10700 and ATTaz_0_CG10860 and ATTaz_0_CG11200 and ATTaz_0_1G42060 and ATTaz_0_1G59500 and ATTaz_0_1G70150 and ATTaz_0_2G13910 and ATTaz_0_2G29660 and ATTaz_0_2G29860 and ATTaz_0_3G30370 and ATTaz_0_4G14310 and ATTaz_0_5G64940 and AtCg00070 and AtCg00080 and AtCg00220 and AtCg00300 and AtCg00550 and AtCg00560 and AtCg00570 and AtCg00580 and AtCg00690 and AtCg00700) or (ATTaz_0_CG10250 and ATTaz_0_CG10360 and ATTaz_0_CG10570 and ATTaz_0_CG10990 and ATTaz_0_CG11200 and ATTaz_0_1G42060 and ATTaz_0_1G59500 and ATTaz_0_1G70150 and ATTaz_0_2G13910 and ATTaz_0_2G29660 and ATTaz_0_2G29860 and ATTaz_0_3G30370 and ATTaz_0_4G14310 and ATTaz_0_5G64940 and AtCg00070 and AtCg00080 and AtCg00220 and AtCg00300 and AtCg00550 and AtCg00560 and AtCg00570 and AtCg00580 and AtCg00690 and AtCg00700) or (ATTaz_0_CG10250 and ATTaz_0_CG10360 and ATTaz_0_CG10560 and ATTaz_0_CG11000 and ATTaz_0_CG11200 and ATTaz_0_1G42060 and ATTaz_0_1G59500 and ATTaz_0_1G70150 and ATTaz_0_2G13910 and ATTaz_0_2G29660 and ATTaz_0_2G29860 and ATTaz_0_3G30370 and ATTaz_0_4G14310 and ATTaz_0_5G64940 and AtCg00070 and AtCg00080 and AtCg00220 and AtCg00300 and AtCg00550 and AtCg00560 and AtCg00570 and AtCg00580 and AtCg00690 and AtCg00700) or (ATTaz_0_CG10310 and ATTaz_0_CG10360 and ATTaz_0_CG10570 and ATTaz_0_CG10850 and ATTaz_0_CG11200 and ATTaz_0_1G42060 and ATTaz_0_1G59500 and ATTaz_0_1G70150 and ATTaz_0_2G13910 and ATTaz_0_2G29660 and ATTaz_0_2G29860 and ATTaz_0_3G30370 and ATTaz_0_4G14310 and ATTaz_0_5G64940 and AtCg00070 and AtCg00080 and AtCg00220 and AtCg00300 and AtCg00550 and AtCg00560 and AtCg00570 and AtCg00580 and AtCg00690 and AtCg00700) or (ATTaz_0_CG10310 and ATTaz_0_CG10360 and ATTaz_0_CG10560 and ATTaz_0_CG10860 and ATTaz_0_CG11200 and ATTaz_0_1G42060 and ATTaz_0_1G59500 and ATTaz_0_1G70150 and ATTaz_0_2G13910 and ATTaz_0_2G29660 and ATTaz_0_2G29860 and ATTaz_0_3G30370 and ATTaz_0_4G14310 and ATTaz_0_5G64940 and AtCg00070 and AtCg00080 and AtCg00220 and AtCg00300 and AtCg00550 and AtCg00560 and AtCg00570 and AtCg00580 and AtCg00690 and AtCg00700) or (ATTaz_0_CG10310 and ATTaz_0_CG10360 and ATTaz_0_CG10700 and ATTaz_0_CG10710 and ATTaz_0_CG11200 and ATTaz_0_1G42060 and ATTaz_0_1G59500 and ATTaz_0_1G70150 and ATTaz_0_2G13910 and ATTaz_0_2G29660 and ATTaz_0_2G29860 and ATTaz_0_3G30370 and ATTaz_0_4G14310 and ATTaz_0_5G64940 and AtCg00070 and AtCg00080 and AtCg00220 and AtCg00300 and AtCg00550 and AtCg00560 and AtCg00570 and AtCg00580 and AtCg00690 and AtCg00700) or (ATTaz_0_CG10250 and ATTaz_0_CG10360 and ATTaz_0_CG10570 and ATTaz_0_CG10850 and ATTaz_0_CG11200 and ATTaz_0_1G42060 and ATTaz_0_1G59500 and ATTaz_0_1G70150 and ATTaz_0_2G13910 and ATTaz_0_2G29660 and ATTaz_0_2G29860 and ATTaz_0_3G30370 and ATTaz_0_4G14310 and ATTaz_0_5G64940 and AtCg00070 and AtCg00080 and AtCg00220 and AtCg00300 and AtCg00550 and AtCg00560 and AtCg00570 and AtCg00580 and AtCg00690 and AtCg00700) or (ATTaz_0_CG10250 and ATTaz_0_CG10360 and ATTaz_0_CG10560 and ATTaz_0_CG10860 and ATTaz_0_CG11200 and ATTaz_0_1G42060 and ATTaz_0_1G59500 and ATTaz_0_1G70150 and ATTaz_0_2G13910 and ATTaz_0_2G29660 and ATTaz_0_2G29860 and ATTaz_0_3G30370 and ATTaz_0_4G14310 and ATTaz_0_5G64940 and AtCg00070 and AtCg00080 and AtCg00220 and AtCg00300 and AtCg00550 and AtCg00560 and AtCg00570 and AtCg00580 and AtCg00690 and AtCg00700) or (ATTaz_0_CG10250 and ATTaz_0_CG10360 and ATTaz_0_CG10700 and ATTaz_0_CG10710 and ATTaz_0_CG11200 and ATTaz_0_1G42060 and ATTaz_0_1G59500 and ATTaz_0_1G70150 and ATTaz_0_2G13910 and ATTaz_0_2G29660 and ATTaz_0_2G29860 and ATTaz_0_3G30370 and ATTaz_0_4G14310 and ATTaz_0_5G64940 and AtCg00070 and AtCg00080 and AtCg00220 and AtCg00300 and AtCg00550 and AtCg00560 and AtCg00570 and AtCg00580 and AtCg00690 and AtCg00700) or (ATTaz_0_CG10310 and ATTaz_0_CG10360 and ATTaz_0_CG10570 and ATTaz_0_CG10700 and ATTaz_0_CG11200 and ATTaz_0_1G42060 and ATTaz_0_1G59500 and ATTaz_0_1G70150 and ATTaz_0_2G13910 and ATTaz_0_2G29660 and ATTaz_0_2G29860 and ATTaz_0_3G30370 and ATTaz_0_4G14310 and ATTaz_0_5G64940 and AtCg00070 and AtCg00080 and AtCg00220 and AtCg00300 and AtCg00550 and AtCg00560 and AtCg00570 and AtCg00580 and AtCg00690 and AtCg00700) or (ATTaz_0_CG10310 and ATTaz_0_CG10360 and ATTaz_0_CG10560 and ATTaz_0_CG10710 and ATTaz_0_CG11200 and ATTaz_0_1G42060 and ATTaz_0_1G59500 and ATTaz_0_1G70150 and ATTaz_0_2G13910 and ATTaz_0_2G29660 and ATTaz_0_2G29860 and ATTaz_0_3G30370 and ATTaz_0_4G14310 and ATTaz_0_5G64940 and AtCg00070 and AtCg00080 and AtCg00220 and AtCg00300 and AtCg00550 and AtCg00560 and AtCg00570 and AtCg00580 and AtCg00690 and AtCg00700) or (ATTaz_0_CG10250 and ATTaz_0_CG10360 and ATTaz_0_CG10570 and ATTaz_0_CG10700 and ATTaz_0_CG11200 and ATTaz_0_1G42060 and ATTaz_0_1G59500 and ATTaz_0_1G70150 and ATTaz_0_2G13910 and ATTaz_0_2G29660 and ATTaz_0_2G29860 and ATTaz_0_3G30370 and ATTaz_0_4G14310 and ATTaz_0_5G64940 and AtCg00070 and AtCg00080 and AtCg00220 and AtCg00300 and AtCg00550 and AtCg00560 and AtCg00570 and AtCg00580 and AtCg00690 and AtCg00700) or (ATTaz_0_CG10250 and ATTaz_0_CG10360 and ATTaz_0_CG10560 and ATTaz_0_CG10710 and ATTaz_0_CG11200 and ATTaz_0_1G42060 and ATTaz_0_1G59500 and ATTaz_0_1G70150 and ATTaz_0_2G13910 and ATTaz_0_2G29660 and ATTaz_0_2G29860 and ATTaz_0_3G30370 and ATTaz_0_4G14310 and ATTaz_0_5G64940 and AtCg00070 and AtCg00080 and AtCg00220 and AtCg00300 and AtCg00550 and AtCg00560 and AtCg00570 and AtCg00580 and AtCg00690 and AtCg00700) or (ATTaz_0_CG10310 and ATTaz_0_CG10360 and ATTaz_0_CG10560 and ATTaz_0_CG10570 and ATTaz_0_CG11200 and ATTaz_0_1G42060 and ATTaz_0_1G59500 and ATTaz_0_1G70150 and ATTaz_0_2G13910 and ATTaz_0_2G29660 and ATTaz_0_2G29860 and ATTaz_0_3G30370 and ATTaz_0_4G14310 and ATTaz_0_5G64940 and AtCg00070 and AtCg00080 and AtCg00220 and AtCg00300 and AtCg00550 and AtCg00560 and AtCg00570 and AtCg00580 and AtCg00690 and AtCg00700) or (ATTaz_0_CG10250 and ATTaz_0_CG10360 and ATTaz_0_CG10560 and ATTaz_0_CG10570 and ATTaz_0_CG11200 and ATTaz_0_1G42060 and ATTaz_0_1G59500 and ATTaz_0_1G70150 and ATTaz_0_2G13910 and ATTaz_0_2G29660 and ATTaz_0_2G29860 and ATTaz_0_3G30370 and ATTaz_0_4G14310 and ATTaz_0_5G64940 and AtCg00070 and AtCg00080 and AtCg00220 and AtCg00300 and AtCg00550 and AtCg00560 and AtCg00570 and AtCg00580 and AtCg00690 and AtCg00700) or (ATTaz_0_CG10190 and ATTaz_0_CG10310 and ATTaz_0_CG10360 and ATTaz_0_CG10990 and ATTaz_0_CG11080 and ATTaz_0_1G42060 and ATTaz_0_1G59500 and ATTaz_0_1G70150 and ATTaz_0_2G13910 and ATTaz_0_2G29660 and ATTaz_0_2G29860 and ATTaz_0_3G30370 and ATTaz_0_4G14310 and ATTaz_0_5G64940 and AtCg00070 and AtCg00080 and AtCg00220 and AtCg00300 and AtCg00550 and AtCg00560 and AtCg00570 and AtCg00580 and AtCg00690 and AtCg00700) or (ATTaz_0_CG10190 and ATTaz_0_CG10250 and ATTaz_0_CG10360 and ATTaz_0_CG10990 and ATTaz_0_CG11080 and ATTaz_0_1G42060 and ATTaz_0_1G59500 and ATTaz_0_1G70150 and ATTaz_0_2G13910 and ATTaz_0_2G29660 and ATTaz_0_2G29860 and ATTaz_0_3G30370 and ATTaz_0_4G14310 and ATTaz_0_5G64940 and AtCg00070 and AtCg00080 and AtCg00220 and AtCg00300 and AtCg00550 and AtCg00560 and AtCg00570 and AtCg00580 and AtCg00690 and AtCg00700) or (ATTaz_0_CG10190 and ATTaz_0_CG10310 and ATTaz_0_CG10360 and ATTaz_0_CG10990 and ATTaz_0_CG11000 and ATTaz_0_1G42060 and ATTaz_0_1G59500 and ATTaz_0_1G70150 and ATTaz_0_2G13910 and ATTaz_0_2G29660 and ATTaz_0_2G29860 and ATTaz_0_3G30370 and ATTaz_0_4G14310 and ATTaz_0_5G64940 and AtCg00070 and AtCg00080 and AtCg00220 and AtCg00300 and AtCg00550 and AtCg00560 and AtCg00570 and AtCg00580 and AtCg00690 and AtCg00700) or (ATTaz_0_CG10110 and ATTaz_0_CG10310 and ATTaz_0_CG10360 and ATTaz_0_CG10990 and ATTaz_0_CG11080 and ATTaz_0_1G42060 and ATTaz_0_1G59500 and ATTaz_0_1G70150 and ATTaz_0_2G13910 and ATTaz_0_2G29660 and ATTaz_0_2G29860 and ATTaz_0_3G30370 and ATTaz_0_4G14310 and ATTaz_0_5G64940 and AtCg00070 and AtCg00080 and AtCg00220 and AtCg00300 and AtCg00550 and AtCg00560 and AtCg00570 and AtCg00580 and AtCg00690 and AtCg00700) or (ATTaz_0_CG10190 and ATTaz_0_CG10310 and ATTaz_0_CG10360 and ATTaz_0_CG10850 and ATTaz_0_CG11080 and ATTaz_0_1G42060 and ATTaz_0_1G59500 and ATTaz_0_1G70150 and ATTaz_0_2G13910 and ATTaz_0_2G29660 and ATTaz_0_2G29860 and ATTaz_0_3G30370 and ATTaz_0_4G14310 and ATTaz_0_5G64940 and AtCg00070 and AtCg00080 and AtCg00220 and AtCg00300 and AtCg00550 and AtCg00560 and AtCg00570 and AtCg00580 and AtCg00690 and AtCg00700) or (ATTaz_0_CG10190 and ATTaz_0_CG10250 and ATTaz_0_CG10360 and ATTaz_0_CG10990 and ATTaz_0_CG11000 and ATTaz_0_1G42060 and ATTaz_0_1G59500 and ATTaz_0_1G70150 and ATTaz_0_2G13910 and ATTaz_0_2G29660 and ATTaz_0_2G29860 and ATTaz_0_3G30370 and ATTaz_0_4G14310 and ATTaz_0_5G64940 and AtCg00070 and AtCg00080 and AtCg00220 and AtCg00300 and AtCg00550 and AtCg00560 and AtCg00570 and AtCg00580 and AtCg00690 and AtCg00700) or (ATTaz_0_CG10110 and ATTaz_0_CG10250 and ATTaz_0_CG10360 and ATTaz_0_CG10990 and ATTaz_0_CG11080 and ATTaz_0_1G42060 and ATTaz_0_1G59500 and ATTaz_0_1G70150 and ATTaz_0_2G13910 and ATTaz_0_2G29660 and ATTaz_0_2G29860 and ATTaz_0_3G30370 and ATTaz_0_4G14310 and ATTaz_0_5G64940 and AtCg00070 and AtCg00080 and AtCg00220 and AtCg00300 and AtCg00550 and AtCg00560 and AtCg00570 and AtCg00580 and AtCg00690 and AtCg00700) or (ATTaz_0_CG10050 and ATTaz_0_CG10310 and ATTaz_0_CG10360 and ATTaz_0_CG10990 and ATTaz_0_CG11080 and ATTaz_0_1G42060 and ATTaz_0_1G59500 and ATTaz_0_1G70150 and ATTaz_0_2G13910 and ATTaz_0_2G29660 and ATTaz_0_2G29860 and ATTaz_0_3G30370 and ATTaz_0_4G14310 and ATTaz_0_5G64940 and AtCg00070 and AtCg00080 and AtCg00220 and AtCg00300 and AtCg00550 and AtCg00560 and AtCg00570 and AtCg00580 and AtCg00690 and AtCg00700) or (ATTaz_0_CG10110 and ATTaz_0_CG10310 and ATTaz_0_CG10360 and ATTaz_0_CG10990 and ATTaz_0_CG11000 and ATTaz_0_1G42060 and ATTaz_0_1G59500 and ATTaz_0_1G70150 and ATTaz_0_2G13910 and ATTaz_0_2G29660 and ATTaz_0_2G29860 and ATTaz_0_3G30370 and ATTaz_0_4G14310 and ATTaz_0_5G64940 and AtCg00070 and AtCg00080 and AtCg00220 and AtCg00300 and AtCg00550 and AtCg00560 and AtCg00570 and AtCg00580 and AtCg00690 and AtCg00700) or (ATTaz_0_CG10190 and ATTaz_0_CG10250 and ATTaz_0_CG10360 and ATTaz_0_CG10850 and ATTaz_0_CG11080 and ATTaz_0_1G42060 and ATTaz_0_1G59500 and ATTaz_0_1G70150 and ATTaz_0_2G13910 and ATTaz_0_2G29660 and ATTaz_0_2G29860 and ATTaz_0_3G30370 and ATTaz_0_4G14310 and ATTaz_0_5G64940 and AtCg00070 and AtCg00080 and AtCg00220 and AtCg00300 and AtCg00550 and AtCg00560 and AtCg00570 and AtCg00580 and AtCg00690 and AtCg00700) or (ATTaz_0_CG10050 and ATTaz_0_CG10250 and ATTaz_0_CG10360 and ATTaz_0_CG10990 and ATTaz_0_CG11080 and ATTaz_0_1G42060 and ATTaz_0_1G59500 and ATTaz_0_1G70150 and ATTaz_0_2G13910 and ATTaz_0_2G29660 and ATTaz_0_2G29860 and ATTaz_0_3G30370 and ATTaz_0_4G14310 and ATTaz_0_5G64940 and AtCg00070 and AtCg00080 and AtCg00220 and AtCg00300 and AtCg00550 and AtCg00560 and AtCg00570 and AtCg00580 and AtCg00690 and AtCg00700) or (ATTaz_0_CG10190 and ATTaz_0_CG10310 and ATTaz_0_CG10360 and ATTaz_0_CG10860 and ATTaz_0_CG10990 and ATTaz_0_1G42060 and ATTaz_0_1G59500 and ATTaz_0_1G70150 and ATTaz_0_2G13910 and ATTaz_0_2G29660 and ATTaz_0_2G29860 and ATTaz_0_3G30370 and ATTaz_0_4G14310 and ATTaz_0_5G64940 and AtCg00070 and AtCg00080 and AtCg00220 and AtCg00300 and AtCg00550 and AtCg00560 and AtCg00570 and AtCg00580 and AtCg00690 and AtCg00700) or (ATTaz_0_CG10190 and ATTaz_0_CG10310 and ATTaz_0_CG10360 and ATTaz_0_CG10850 and ATTaz_0_CG11000 and ATTaz_0_1G42060 and ATTaz_0_1G59500 and ATTaz_0_1G70150 and ATTaz_0_2G13910 and ATTaz_0_2G29660 and ATTaz_0_2G29860 and ATTaz_0_3G30370 and ATTaz_0_4G14310 and ATTaz_0_5G64940 and AtCg00070 and AtCg00080 and AtCg00220 and AtCg00300 and AtCg00550 and AtCg00560 and AtCg00570 and AtCg00580 and AtCg00690 and AtCg00700) or (ATTaz_0_CG10110 and ATTaz_0_CG10310 and ATTaz_0_CG10360 and ATTaz_0_CG10850 and ATTaz_0_CG11080 and ATTaz_0_1G42060 and ATTaz_0_1G59500 and ATTaz_0_1G70150 and ATTaz_0_2G13910 and ATTaz_0_2G29660 and ATTaz_0_2G29860 and ATTaz_0_3G30370 and ATTaz_0_4G14310 and ATTaz_0_5G64940 and AtCg00070 and AtCg00080 and AtCg00220 and AtCg00300 and AtCg00550 and AtCg00560 and AtCg00570 and AtCg00580 and AtCg00690 and AtCg00700) or (ATTaz_0_CG10110 and ATTaz_0_CG10250 and